A KEGG organism pathway
Organism: Candidate division TM6 bacterium GW2011_GWF2_28_16 (Prokaryotes > Bacteria > Bacteria incertae sedis > Bacteria candidate phyla)
Derived from the reference map by orthology, which does not show that the pathway is active here.
Only part of this genome's gene assignments is listed here.

Reaction sequence 1
Step 1: IMP => N6-(1,2-Dicarboxyethyl)-AMP. GTP + IMP + L-Aspartate <=> GDP + Orthophosphate + N6-(1,2-Dicarboxyethyl)-AMP (R01135, EC 6.3.4.4). Catalysed by adenylosuccinate synthase: US01_C0001G0393.
Step 2: N6-(1,2-Dicarboxyethyl)-AMP => AMP. N6-(1,2-Dicarboxyethyl)-AMP <=> Fumarate + AMP (R01083, EC 4.3.2.2). Catalysed by adenylosuccinate lyase: purB (US01_C0001G0392).
Step 3: AMP <=> ADP. ATP + AMP <=> 2 ADP (R00127, EC 2.7.4.3). Catalysed by adenylate kinase: US01_C0001G0226.
Step 4: ADP <=> ATP. ATP + NDP <=> ADP + Nucleoside triphosphate (R00331, EC 2.7.4.6). Catalysed by nucleoside-diphosphate kinase: US01_C0001G0896.

Reaction sequence 2 (genes listed for only part of it)
Step 1: IMP => Xanthosine 5'-phosphate. IMP + NAD+ + H2O <=> Xanthosine 5'-phosphate + NADH + H+ (R01130, EC 1.1.1.205). Catalysed by IMP dehydrogenase: guaB1 (US01_C0001G0247).
Step 2: Xanthosine 5'-phosphate => GMP. Reaction R01230 or R01231.
Step 3: GMP <=> GDP. Reaction R00332.
Step 4: GDP <=> GTP. ATP + GDP <=> ADP + GTP (R00330, EC 2.7.4.6). Catalysed by nucleoside-diphosphate kinase: US01_C0001G0896.

Further reactions
- 1-(5'-Phosphoribosyl)-5-amino-4-(N-succinocarboxamide)-imidazole <=> 1-(5'-Phosphoribosyl)-5-amino-4-imidazolecarboxamide. 1-(5'-Phosphoribosyl)-5-amino-4-(N-succinocarboxamide)-imidazole <=> Fumarate + 1-(5'-Phosphoribosyl)-5-amino-4-imidazolecarboxamide (R04559, EC 4.3.2.2). Catalysed by adenylosuccinate lyase: purB.
- IMP => Inosine. IMP + H2O <=> Inosine + Orthophosphate (R01126, EC 3.1.3.5). Catalysed by 5'-nucleotidase: US01_C0001G0793.
- AMP => Adenosine. AMP + H2O <=> Adenosine + Orthophosphate (R00183, EC 3.1.3.5). Catalysed by 5'-nucleotidase: US01_C0001G0793.
- GMP => Guanosine. GMP + H2O <=> Guanosine + Orthophosphate (R01227, EC 3.1.3.5). Catalysed by 5'-nucleotidase: US01_C0001G0793.
- D-Ribose 5-phosphate => 5-Phospho-alpha-D-ribose 1-diphosphate. ATP + D-Ribose 5-phosphate <=> AMP + 5-Phospho-alpha-D-ribose 1-diphosphate (R01049, EC 2.7.6.1). Catalysed by ribose-phosphate pyrophosphokinase: US01_C0001G0650.
- dAMP <=> dADP. ATP + dAMP <=> ADP + dADP (R01547, EC 2.7.4.3). Catalysed by adenylate kinase: US01_C0001G0226.
- dADP <=> dATP. ATP + dADP <=> ADP + dATP (R01137, EC 2.7.4.6). Catalysed by nucleoside-diphosphate kinase: US01_C0001G0896.
- dAMP <=> Deoxyadenosine. dAMP + H2O <=> Deoxyadenosine + Orthophosphate (R02088, EC 3.1.3.5). Catalysed by 5'-nucleotidase: US01_C0001G0793.
- Adenosine <=> AMP. ATP + Adenosine <=> ADP + AMP (R00185, EC 2.7.1.20). Catalysed by adenosine kinase: adoK (US01_C0001G0519).
- Xanthosine 5'-phosphate => Xanthosine. Xanthosine 5'-phosphate + H2O <=> Xanthosine + Orthophosphate (R02719, EC 3.1.3.5). Catalysed by 5'-nucleotidase: US01_C0001G0793.
- ADP => P1,P4-Bis(5'-adenosyl)tetraphosphate. ADP + ATP <=> Orthophosphate + P1,P4-Bis(5'-adenosyl)tetraphosphate (R00126, EC 2.7.7.53). Catalysed by ATP adenylyltransferase: US01_C0001G0835.
- dGDP <=> dGTP. ATP + dGDP <=> ADP + dGTP (R01857, EC 2.7.4.6). Catalysed by nucleoside-diphosphate kinase: US01_C0001G0896.
- dGTP => dGMP. dGTP + H2O <=> dGMP + Diphosphate (R01855, EC 3.6.1.-). Catalysed by XTP/dITP diphosphohydrolase: rdgB (US01_C0001G0431).
- dGMP <=> Deoxyguanosine. dGMP + H2O <=> Deoxyguanosine + Orthophosphate (R01968, EC 3.1.3.5). Catalysed by 5'-nucleotidase: US01_C0001G0793.
- N6-Succino-2-amino-2'-deoxyadenylate => dZMP. N6-Succino-2-amino-2'-deoxyadenylate <=> dZMP + Fumarate (R12851, EC 4.3.2.2). Catalysed by adenylosuccinate lyase: purB.
- dZDP => dZTP. dZDP + ATP <=> dZTP + ADP (R12853, EC 2.7.4.6). Catalysed by nucleoside-diphosphate kinase: US01_C0001G0896.
- ITP => IDP. ITP + H2O <=> IDP + Orthophosphate (R00719, EC 3.6.1.73). Catalysed by inosine/xanthosine triphosphatase: US01_C0001G0175.
- IDP <=> ITP. ATP + IDP <=> ADP + ITP (R00722, EC 2.7.4.6). Catalysed by nucleoside-diphosphate kinase: US01_C0001G0896.
- ITP => IMP. ITP + H2O <=> IMP + Diphosphate (R00720, EC 3.6.1.66). Catalysed by XTP/dITP diphosphohydrolase: rdgB.
- ADP-ribose => D-Ribose 5-phosphate. ADP-ribose + H2O <=> AMP + D-Ribose 5-phosphate (R01054, EC 3.6.1.13, 3.6.1.-). Catalysed by ADP-ribose diphosphatase: US01_C0001G0814.
- alpha-D-Ribose 1-phosphate <=> D-Ribose 5-phosphate (R01057, EC 5.4.2.2). Catalysed by phosphomannomutase / phosphoglucomutase: US01_C0001G0612.
- XTP => Xanthosine 5'-phosphate. XTP + H2O <=> Xanthosine 5'-phosphate + Diphosphate (R02720, EC 3.6.1.66). Catalysed by XTP/dITP diphosphohydrolase: rdgB.
- dIDP <=> dITP. ATP + dIDP <=> ADP + dITP (R03530, EC 2.7.4.6). Catalysed by nucleoside-diphosphate kinase: US01_C0001G0896.
- dITP => 2'-Deoxyinosine 5'-phosphate. dITP + H2O <=> 2'-Deoxyinosine 5'-phosphate + Diphosphate (R03531, EC 3.6.1.66). Catalysed by XTP/dITP diphosphohydrolase: rdgB.
- Adenylyl sulfate => P1,P4-Bis(5'-adenosyl)tetraphosphate. Adenylyl sulfate + ATP <=> Sulfate + P1,P4-Bis(5'-adenosyl)tetraphosphate (R01618, EC 2.7.7.53). Catalysed by ATP adenylyltransferase: US01_C0001G0835.

This pathway is Purine metabolism - Candidate division TM6 bacterium GW2011_GWF2_28_16.
KEGG pathway tmg00230
Class: Metabolism > Nucleotide metabolism

Modules complete in this genome
- Adenine ribonucleotide biosynthesis, IMP => ADP,ATP (M00049)
- PRPP biosynthesis, ribose-5P => PRPP (M00005)
